AGORA2 Lachnoclostridium nov ERR2230092: Galactose metabolism
Organism: Lachnoclostridium nov ERR2230092
4 reactions and 16 genes.
Reactions are grouped by the subsystem they have in other AGORA2 strains.

- Water + Lactose -> D-Galactose + D-glucose in the cytoplasm. b-galactosidase (EC 3.2.1.23), encoded by ERR2230092.contigs.RAST.CDS.18 or ERR2230092.contigs.RAST.CDS.792 or ERR2230092.contigs.RAST.CDS.2626 or ERR2230092.contigs.RAST.CDS.2729 or ERR2230092.contigs.RAST.CDS.246 or ERR2230092.contigs.RAST.CDS.109 or ERR2230092.contigs.RAST.CDS.3237 or ERR2230092.contigs.RAST.CDS.252 or ERR2230092.contigs.RAST.CDS.2630 or ERR2230092.contigs.RAST.CDS.1404 or ERR2230092.contigs.RAST.CDS.2147. MetaNetX MNXR93705.
- ATP + D-Galactose -> ADP + D-galactopyranose 1-phosphate + proton in the cytoplasm. Galactokinase (EC 2.7.1.6), encoded by ERR2230092.contigs.RAST.CDS.45. MetaNetX MNXR32659.
- D-galactopyranose 1-phosphate + proton + UTP <-> Diphosphate + UDP-D-galactose(2-) in the cytoplasm. Galactose-1-Phosphate Uridylyltransferase (EC 2.7.7.10, 2.7.7.64), encoded by ERR2230092.contigs.RAST.CDS.2744. Rhea 14212; KEGG R00502; MetaNetX MNXR100014.
- UDPglucose <-> UDP-D-galactose(2-) in the cytoplasm. UDPglucose 4-Epimerase (EC 5.1.3.2), encoded by ERR2230092.contigs.RAST.CDS.3732 or ERR2230092.contigs.RAST.CDS.378 or ERR2230092.contigs.RAST.CDS.469. KEGG R00291; MetaNetX MNXR105057.

Genes: ERR2230092.contigs.RAST.CDS.45, ERR2230092.contigs.RAST.CDS.2744, ERR2230092.contigs.RAST.CDS.18, ERR2230092.contigs.RAST.CDS.792, ERR2230092.contigs.RAST.CDS.2626, ERR2230092.contigs.RAST.CDS.2729, ERR2230092.contigs.RAST.CDS.246, ERR2230092.contigs.RAST.CDS.109, ERR2230092.contigs.RAST.CDS.3237, ERR2230092.contigs.RAST.CDS.252, ERR2230092.contigs.RAST.CDS.2630, ERR2230092.contigs.RAST.CDS.1404, ERR2230092.contigs.RAST.CDS.2147, ERR2230092.contigs.RAST.CDS.3732, ERR2230092.contigs.RAST.CDS.378, ERR2230092.contigs.RAST.CDS.469